Cardiolipin Biosynthesis CL(8:0/a-15:0/i-17:0/25:0) (SMP0410811)

Organism: Mus musculus
Category: Metabolite Pathway / Metabolic

Description
Cardiolipin (CL) is an important component of the inner mitochondrial membrane where it constitutes about 20% of the total lipid composition. It is essential for the optimal function of numerous enzymes that are involved in mitochondrial energy metabolism (Wikipedia). Cardiolipin biosynthesis occurs mainly in the mitochondria, but there also exists an alternative synthesis route for CDP-diacylglycerol that takes place in the endoplasmic reticulum. This second route may supplement this pathway. All membrane-localized enzymes are coloured dark green in the image. First, dihydroxyacetone phosphate (or glycerone phosphate) from glycolysis is used by the cytosolic enzyme glycerol-3-phosphate dehydrogenase [NAD(+)] to synthesize sn-glycerol 3-phosphate. Second, the mitochondrial outer membrane enzyme glycerol-3-phosphate acyltransferase esterifies an acyl-group to the sn-1 position of sn-glycerol 3-phosphate to form 1-acyl-sn-glycerol 3-phosphate (lysophosphatidic acid or LPA). Third, the enzyme 1-acyl-sn-glycerol-3-phosphate acyltransferase converts LPA into phosphatidic acid (PA or 1,2-diacyl-sn-glycerol 3-phosphate) by esterifying an acyl-group to the sn-2 position of the glycerol backbone. PA is then transferred to the inner mitochondrial membrane to continue cardiolipin synthesis. Fourth, magnesium-dependent phosphatidate cytidylyltransferase catalyzes the conversion of PA into CDP-diacylglycerol. Fifth, CDP-diacylglycerol--glycerol-3-phosphate 3-phosphatidyltransferase synthesizes phosphatidylglycerophosphate (PGP). Sixth, phosphatidylglycerophosphatase and protein-tyrosine phosphatase dephosphorylates PGP to form phosphatidylglycerol (PG). Last, cardiolipin synthase catalyzes the synthesis of cardiolipin by transferring a phosphatidyl group from a second CDP-diacylglycerol to PG. It requires a divalent metal cation cofactor.

References
PMID 3027100, PMID 3755721, PMID 3015943, PMID 1721057, PMID 16682971, PMID 16141072